Valine, leucine, and isoleucine metabolism in an organism or community that the file does not name
Subsystem of lane121s003984_bin.1.p (franciscozorrilla/soil_auxo), a genome-scale metabolic model of an organism or community that the file does not name. It holds 18 reactions and 12 genes.
The model file names no subsystems; reactions are grouped by the subsystem or pathway that their identifiers have in BiGG, VMH, KEGG or MetaCyc, so a group may be only a fragment of its pathway.

reaction | equation | compartment | EC | gene rule | PMID
ACLS: Acetolactate synthase | H+ + 2 Pyruvate → (S)-2-Acetolactate + CO2 | cytosol | 2.2.1.6 | NODE_2_length_907216_cov_128_925318_764 or NODE_2_length_907216_cov_128_925318_765 | -
KARA1: Ketol-acid reductoisomerase (2,3-dihydroxy-3-methylbutanoate) | (R)-2,3-Dihydroxy-3-methylbutanoate + NADP+ ⇌ (S)-2-Acetolactate + H+ + NADPH | cytosol | 1.1.1.383, 1.1.1.86 | NODE_2_length_907216_cov_128_925318_763 | -
ACOADH2: Acyl CoA dehydrogenase  isobutyryl CoA | 2 Isobutyryl-CoA + O2 → 2 2-Methylprop-2-enoyl-CoA + 2 H2O | cytosol | 1.3.99.2 | NODE_1_length_1100848_cov_125_482903_358 or NODE_3_length_615746_cov_127_776232_92 | -
IPMD: 3-isopropylmalate dehydrogenase | 3-Carboxy-2-hydroxy-4-methylpentanoate + NAD+ → 3-Carboxy-4-methyl-2-oxopentanoate + H+ + NADH | cytosol | 1.1.1.85 | NODE_2_length_907216_cov_128_925318_761 | -
OMCDC: 2-Oxo-4-methyl-3-carboxypentanoate decarboxylation | 3-Carboxy-4-methyl-2-oxopentanoate + H+ → 4-Methyl-2-oxopentanoate + CO2 | cytosol | 1.1.1.85 | none (spontaneous) | -
LEUTAi: Leucine transaminase (irreversible) | 4-Methyl-2-oxopentanoate + L-Glutamate → 2-Oxoglutarate + L-Leucine | cytosol | 2.6.1.42, 2.6.1.6, 2.6.1.67 | NODE_1_length_1100848_cov_125_482903_667 | -
ILETA: Isoleucine transaminase | 2-Oxoglutarate + L-Isoleucine ⇌ (S)-3-Methyl-2-oxopentanoate + L-Glutamate | cytosol | 2.6.1.42 | NODE_1_length_1100848_cov_125_482903_667 | -
VALTA: Valine transaminase | 2-Oxoglutarate + L-Valine ⇌ 3-Methyl-2-oxobutanoate + L-Glutamate | cytosol | 2.6.1.42, 2.6.1.6 | NODE_1_length_1100848_cov_125_482903_667 | -
IPPS: 2-isopropylmalate synthase | 3-Methyl-2-oxobutanoate + Acetyl-CoA + H2O → 3-Carboxy-3-hydroxy-4-methylpentanoate + CoA + H+ | cytosol | 2.3.3.13 | NODE_2_length_907216_cov_128_925318_757 | -
IPPMIb: 2-isopropylmalate hydratase | 2-Isopropylmaleate + H2O ⇌ 3-Carboxy-3-hydroxy-4-methylpentanoate | cytosol | 4.2.1.33 | NODE_2_length_907216_cov_128_925318_759 or (NODE_2_length_907216_cov_128_925318_759 and NODE_2_length_907216_cov_128_925318_760) | -
VALDHr: Valine dehydrogenase | H2O + NAD+ + L-Valine ⇌ 3-Methyl-2-oxobutanoate + H+ + NADH + Ammonium | cytosol | 1.4.1.23, 1.4.1.9 | NODE_3_length_615746_cov_127_776232_33 | -
LLEUDr: L leucine dehydrogenase | H2O + L-Leucine + NAD+ ⇌ 4-Methyl-2-oxopentanoate + H+ + NADH + Ammonium | cytosol | 1.4.1.9 | NODE_3_length_615746_cov_127_776232_33 | -
IPPMIa: 3-isopropylmalate dehydratase | 3-Carboxy-2-hydroxy-4-methylpentanoate ⇌ 2-Isopropylmaleate + H2O | cytosol | 4.2.1.33 | NODE_2_length_907216_cov_128_925318_759 or (NODE_2_length_907216_cov_128_925318_759 and NODE_2_length_907216_cov_128_925318_760) | -
THRD_L: L-threonine deaminase | L-Threonine → 2-Oxobutanoate + Ammonium | cytosol | 4.3.1.19 | NODE_2_length_907216_cov_128_925318_791 | -
ACHBS: 2-aceto-2-hydroxybutanoate synthase | 2-Oxobutanoate + H+ + Pyruvate → (S)-2-Aceto-2-hydroxybutanoate + CO2 | cytosol | 2.2.1.6 | NODE_2_length_907216_cov_128_925318_764 or NODE_2_length_907216_cov_128_925318_765 | -
KARA2: Ketol-acid reductoisomerase (2-Acetolactate) | (S)-2-Aceto-2-hydroxybutanoate + H+ + NADPH ⇌ (R)-2,3-Dihydroxy-3-methylpentanoate + NADP+ | cytosol | 1.1.1.86 | NODE_2_length_907216_cov_128_925318_763 | -
ilvg: Isoleucine biosynthesi step i | 2-Oxobutanoate + Hydroxy ethyl Thiamin diphosphate → (S)-2-Aceto-2-hydroxybutanoate + Thiamine diphosphate | cytosol | - | NODE_2_length_907216_cov_128_925318_764 or NODE_2_length_907216_cov_128_925318_765 | -
DHAD1: Dihydroxy-acid dehydratase (2,3-dihydroxy-3-methylbutanoate) | (R)-2,3-Dihydroxy-3-methylbutanoate → 3-Methyl-2-oxobutanoate + H2O | cytosol | 4.2.1.9 | - | -

Genes: NODE_2_length_907216_cov_128_925318_764, NODE_2_length_907216_cov_128_925318_765, NODE_1_length_1100848_cov_125_482903_358, NODE_3_length_615746_cov_127_776232_92, NODE_1_length_1100848_cov_125_482903_667, NODE_2_length_907216_cov_128_925318_761, NODE_2_length_907216_cov_128_925318_759, NODE_2_length_907216_cov_128_925318_760, NODE_2_length_907216_cov_128_925318_757, NODE_2_length_907216_cov_128_925318_763, NODE_3_length_615746_cov_127_776232_33, NODE_2_length_907216_cov_128_925318_791